A KEGG organism pathway
Organism: Erwinia pyrifoliae Ep1/96 (Prokaryotes > Bacteria > Enterobacteria > Erwinia)
Projected from a reference pathway through KEGG orthologs, so not all of it need apply to this organism.

## Genes
  wecA (EpC_01850): Undecaprenyl-phosphate alpha-N-acetylglucosaminyl 1-phosphate transferase [K02851; EC 2.7.8.33, 2.7.8.35]

The pathway described above: O-Antigen repeat unit biosynthesis - Erwinia pyrifoliae Ep1/96
KEGG pathway epy00542
Class: Metabolism > Glycan biosynthesis and metabolism

O-antigen is a repetitive glycan polymer synthesized as the most variable part in the lipopolysaccharide (LPS) biosynthesis (map00541). Structural diversity of O-antigen repeat units results from genetic diversity as summarized here for completely sequenced Escherichia coli genomes, many of which are for pathogenic strains.
